Pantothenate and CoA biosynthesis - Brachyspira pilosicoli B2904
KEGG pathway bpj00770
Organism: Brachyspira pilosicoli B2904 (Prokaryotes > Bacteria > Spirochaetota > Brachyspira)
Genes are placed on KEGG's reference pathway by orthology. The organism may not use every step.
Class: Metabolism > Metabolism of cofactors and vitamins

Coenzyme A biosynthesis, pantothenate => CoA (module M00120, complete in this genome)
(1) Pantothenate => D-4'-Phosphopantothenate. ATP + Pantothenate <=> ADP + D-4'-Phosphopantothenate (R03018, EC 2.7.1.33). Catalysed by type III pantothenate kinase: B2904_orf2197.
(2) D-4'-Phosphopantothenate => (R)-4'-Phosphopantothenoyl-L-cysteine. CTP + D-4'-Phosphopantothenate + L-Cysteine <=> CMP + Diphosphate + (R)-4'-Phosphopantothenoyl-L-cysteine (R04231, EC 6.3.2.5). Catalysed by phosphopantothenoylcysteine decarboxylase / phosphopantothenate---cysteine ligase: B2904_orf2313.
(3) (R)-4'-Phosphopantothenoyl-L-cysteine => Pantetheine 4'-phosphate. (R)-4'-Phosphopantothenoyl-L-cysteine <=> Pantetheine 4'-phosphate + CO2 (R03269, EC 4.1.1.36). Catalysed by phosphopantothenoylcysteine decarboxylase / phosphopantothenate---cysteine ligase: B2904_orf2313.
(4) Pantetheine 4'-phosphate <=> Dephospho-CoA. ATP + Pantetheine 4'-phosphate <=> Diphosphate + Dephospho-CoA (R03035, EC 2.7.7.3). Catalysed by pantetheine-phosphate adenylyltransferase: B2904_orf2297.
(5) Dephospho-CoA => CoA. ATP + Dephospho-CoA <=> ADP + CoA (R00130, EC 2.7.1.24). Catalysed by dephospho-CoA kinase: coaE (B2904_orf823).

Further reactions
  L-Aspartate => beta-Alanine. L-Aspartate <=> beta-Alanine + CO2 (R00489, EC 4.1.1.11). Catalysed by aspartate 1-decarboxylase: B2904_orf1374.
  3-Aminopropanal => beta-Alanine. 3-Aminopropanal + NAD+ + H2O <=> beta-Alanine + NADH + H+ (R00904, EC 1.2.1.3). Catalysed by aldehyde dehydrogenase (NAD+): ywdH (B2904_orf1130).
  Pantetheine 4'-phosphate <=> Dephospho-CoA. Dephospho-CoA + H2O <=> Pantetheine 4'-phosphate + AMP (R03036, EC 3.6.1.9). Catalysed by nucleoside triphosphate diphosphatase: B2904_orf914.
  CoA + Apo-[acyl-carrier protein] => Acyl-carrier protein + Adenosine 3',5'-bisphosphate. CoA + Apo-[acyl-carrier protein] <=> Adenosine 3',5'-bisphosphate + Acyl-carrier protein (R01625, EC 2.7.8.-). Catalysed by 4'-phosphopantetheinyl transferase: B2904_orf2161.
  Pyruvate => (S)-2-Acetolactate. (S)-2-Acetolactate + CO2 <=> 2 Pyruvate (R00226, EC 2.2.1.6). Catalysed by acetolactate synthase I/II/III large subunit: B2904_orf1487; acetolactate synthase I/III small subunit: B2904_orf1486.
  (S)-2-Acetolactate => (R)-2,3-Dihydroxy-3-methylbutanoate. (R)-2,3-Dihydroxy-3-methylbutanoate + NADP+ <=> (S)-2-Acetolactate + NADPH + H+ (R04439, EC 1.1.1.86). Catalysed by ketol-acid reductoisomerase: B2904_orf1485.
  (R)-2,3-Dihydroxy-3-methylbutanoate => 3-Methyl-2-oxobutanoic acid. (R)-2,3-Dihydroxy-3-methylbutanoate <=> 3-Methyl-2-oxobutanoic acid + H2O (R04441, EC 4.2.1.9). Catalysed by dihydroxy-acid dehydratase: B2904_orf876.
  5,6-Dihydrouracil => 3-Ureidopropionate. 5,6-Dihydrouracil + H2O <=> 3-Ureidopropionate (R02269, EC 3.5.2.2). Catalysed by dihydropyrimidinase: B2904_orf2111.
  Pantetheine => Pantetheine 4'-phosphate. ATP + Pantetheine <=> ADP + Pantetheine 4'-phosphate (R02971, EC 2.7.1.33). Catalysed by type III pantothenate kinase: B2904_orf2197.
  N-((R)-Pantothenoyl)-L-cysteine => (R)-4'-Phosphopantothenoyl-L-cysteine. ATP + N-((R)-Pantothenoyl)-L-cysteine <=> ADP + (R)-4'-Phosphopantothenoyl-L-cysteine (R04391, EC 2.7.1.33). Catalysed by type III pantothenate kinase: B2904_orf2197.

Modules complete in this genome
  Coenzyme A biosynthesis, pantothenate => CoA (M00120)
